One subsystem of Leaf67 (apachecolab/GEM-Generation-Pipeline), a genome-scale metabolic model of an organism or community that the file does not name: 1032 reactions and 340 genes (part 4 of 6).

reaction | equation | compartment | EC | gene rule | PMID
R hydroxy acyl CoA thioesterase  C141 | (R)-3-hydroxy-cis-myristol-7-eoyl-CoA + H_2O => 3 hydroxy cis myristol 7 en + Coenzyme A + H+ | cytosol | - | WP_200910764.1 | -
R 3 Hydroxyacid Acyl CoA Synthetase  C141 | 3 hydroxy cis myristol 7 en + ATP + Coenzyme A => (R)-3-hydroxy-cis-myristol-7-eoyl-CoA + AMP + Diphosphate | cytosol | - | - | -
R hydroxy acyl CoA thioesterase  C141 | 3 hydroxy 5Z tetradecenyl CoA + H_2O => 3 hydroxy 5Z tetradecenic acid + Coenzyme A + H+ | cytosol | - | WP_200910764.1 | -
R 3 Hydroxyacid Acyl CoA Synthetase  C141 | 3 hydroxy 5Z tetradecenic acid + ATP + Coenzyme A => 3 hydroxy 5Z tetradecenyl CoA + AMP + Diphosphate | cytosol | - | - | -
R hydroxy acyl CoA thioesterase  C142 | 3 hydroxy 5Z 8Z tetradecedienyl CoA + H_2O => 3 hydroxy 5Z 8Z tetradecedienic acid + Coenzyme A + H+ | cytosol | - | WP_200910764.1 | -
R 3 Hydroxyacid Acyl CoA Synthetase  C142 | 3 hydroxy 5Z 8Z tetradecedienic acid + ATP + Coenzyme A => 3 hydroxy 5Z 8Z tetradecedienyl CoA + AMP + Diphosphate | cytosol | - | - | -
R  Hydroxyacyl CoANADP oxidoreductase | 3 oxo 5Z 8Z tetradec dienyl CoA + H+ + Nicotinamide adenine dinucleotide phosphate - reduced <=> 3 hydroxy 5Z 8Z tetradecedienyl CoA + Nicotinamide adenine dinucleotide phosphate | cytosol | - | WP_056003576.1 | -
R hydroxy acyl CoA thioesterase  C160 | 3 Hydroxyhexadecanoyl CoA + H_2O => 3 Hydroxyhexadecanoic acid + Coenzyme A + H+ | cytosol | - | WP_200910764.1 | -
R 3 Hydroxyacid Acyl CoA Synthetase  C160 | 3 Hydroxyhexadecanoic acid + ATP + Coenzyme A => 3 Hydroxyhexadecanoyl CoA + AMP + Diphosphate | cytosol | - | - | -
R hydroxy acyl CoA thioesterase  C50 | 3 Hydroxpypentoyl CoA + H_2O => 3 Hydroxypentanoic acid + Coenzyme A + H+ | cytosol | - | WP_200910764.1 | -
R 3 Hydroxyacid Acyl CoA Synthetase  C50 | 3 Hydroxypentanoic acid + ATP + Coenzyme A => 3 Hydroxpypentoyl CoA + AMP + Diphosphate | cytosol | - | - | -
R hydroxy acyl CoA thioesterase  C60 | (R)-Hydroxyhexanoyl-CoA + H_2O => 3 hydroxyhexanoic acid + Coenzyme A + H+ | cytosol | - | WP_200910764.1 | -
R 3 Hydroxyacid Acyl CoA Synthetase  C60 | 3 hydroxyhexanoic acid + ATP + Coenzyme A => (R)-Hydroxyhexanoyl-CoA + AMP + Diphosphate | cytosol | - | - | -
R hydroxy acyl CoA thioesterase  C70 | 3 Hydroxyheptanoyl CoA + H_2O => 3 hydroxyheptanoic acid + Coenzyme A + H+ | cytosol | - | WP_200910764.1 | -
R 3 Hydroxyacid Acyl CoA Synthetase  C70 | 3 hydroxyheptanoic acid + ATP + Coenzyme A => 3 Hydroxyheptanoyl CoA + AMP + Diphosphate | cytosol | - | - | -
R hydroxy acyl CoA thioesterase  C80 | (R)-Hydroxyoctanoyl-CoA + H_2O => 3 hydroxyoctanoic acid + Coenzyme A + H+ | cytosol | - | WP_200910764.1 | -
R 3 Hydroxyacid Acyl CoA Synthetase  C80 | 3 hydroxyoctanoic acid + ATP + Coenzyme A => (R)-Hydroxyoctanoyl-CoA + AMP + Diphosphate | cytosol | - | - | -
R hydroxy acyl CoA thioesterase  C90 | 3 Hydroxynonanoyl CoA + H_2O => 3 hydroxynonanoic acid + Coenzyme A + H+ | cytosol | - | WP_200910764.1 | -
R 3 Hydroxyacid Acyl CoA Synthetase  C90 | 3 hydroxynonanoic acid + ATP + Coenzyme A => 3 Hydroxynonanoyl CoA + AMP + Diphosphate | cytosol | - | - | -
R hydroxy phenyl acyl CoA thioesterase  Phenyl C100 | 3 Hydroxyphenyldecanoyl CoA + H_2O => 3 Hydroxy 10 phenyldecanoic acid + Coenzyme A + H+ | cytosol | - | WP_200910764.1 | -
R 3 Hydroxyacid Acyl CoA Synthetase  Phenyl C100 | 3 Hydroxy 10 phenyldecanoic acid + ATP + Coenzyme A => 3 Hydroxyphenyldecanoyl CoA + AMP + Diphosphate | cytosol | - | - | -
R hydroxy phenyl acyl CoA thioesterase  C101 | 3 Hydroxy 4Z decenoyl CoA + H_2O => 3 Hydroxy 4Z decenic acid + Coenzyme A + H+ | cytosol | - | WP_200910764.1 | -
R 3 Hydroxy acid transport diffusion C101   periplasm | 3 Hydroxy 4Z decenic acid [periplasm] <=> 3 Hydroxy 4Z decenic acid [cytosol] | several | - | - | -
R hydroxy phenyl acyl CoA thioesterase  Phenyl C40 | 3 Hydroxyphenylbutanoyl CoA + H_2O => 3 Hydroxyphenylbutanoic acid + Coenzyme A + H+ | cytosol | - | WP_200910764.1 | -
R 3 Hydroxyacid Acyl CoA Synthetase  Phenyl C40 | 3 Hydroxyphenylbutanoic acid + ATP + Coenzyme A => 3 Hydroxyphenylbutanoyl CoA + AMP + Diphosphate | cytosol | - | - | -
R  Hydroxyacyl CoANADP oxidoreductase | 3 Oxophenylbutanoyl CoA + H+ + Nicotinamide adenine dinucleotide phosphate - reduced <=> 3 Hydroxyphenylbutanoyl CoA + Nicotinamide adenine dinucleotide phosphate | cytosol | - | WP_056003576.1 | -
R hydroxy phenyl acyl CoA thioesterase  Phenyl C50 | 3 Hydroxyphenylpentanoyl CoA + H_2O => 3 Hydroxy 5 phenylpentanoic acic + Coenzyme A + H+ | cytosol | - | WP_200910764.1 | -
R 3 Hydroxyacid Acyl CoA Synthetase  Phenyl C50 | 3 Hydroxy 5 phenylpentanoic acic + ATP + Coenzyme A => 3 Hydroxyphenylpentanoyl CoA + AMP + Diphosphate | cytosol | - | - | -
R hydroxy phenyl acyl CoA thioesterase  Phenyl C60 | 3 Hydroxyphenylhexanoyl CoA + H_2O => 3 Hydroxy 6 phenylhexanoic acid + Coenzyme A + H+ | cytosol | - | WP_200910764.1 | -
R 3 Hydroxyacid Acyl CoA Synthetase  Phenyl C60 | 3 Hydroxy 6 phenylhexanoic acid + ATP + Coenzyme A => 3 Hydroxyphenylhexanoyl CoA + AMP + Diphosphate | cytosol | - | - | -
R  Hydroxyacyl CoANADP oxidoreductase | 3 Oxophenylhexanoyl CoA + H+ + Nicotinamide adenine dinucleotide phosphate - reduced <=> 3 Hydroxyphenylhexanoyl CoA + Nicotinamide adenine dinucleotide phosphate | cytosol | - | WP_056003576.1 | -
R hydroxy phenyl acyl CoA thioesterase  Phenyl C70 | 3 Hydroxyphenylheptanoyl CoA + H_2O => 3 Hydroxy 7 phenylheptanoic acid + Coenzyme A + H+ | cytosol | - | WP_200910764.1 | -
R 3 Hydroxyacid Acyl CoA Synthetase  Phenyl C70 | 3 Hydroxy 7 phenylheptanoic acid + ATP + Coenzyme A => 3 Hydroxyphenylheptanoyl CoA + AMP + Diphosphate | cytosol | - | - | -
R hydroxy phenyl acyl CoA thioesterase  Phenyl C80 | 3 Hydroxyphenyloctanoyl CoA + H_2O => 3 Hydroxy 8 phenyloctanoic acid + Coenzyme A + H+ | cytosol | - | WP_200910764.1 | -
R 3 Hydroxyacid Acyl CoA Synthetase  Phenyl C80 | 3 Hydroxy 8 phenyloctanoic acid + ATP + Coenzyme A => 3 Hydroxyphenyloctanoyl CoA + AMP + Diphosphate | cytosol | - | - | -
R  Hydroxyacyl CoANADP oxidoreductase | 3 Oxophenyloctanoyl CoA + H+ + Nicotinamide adenine dinucleotide phosphate - reduced <=> 3 Hydroxyphenyloctanoyl CoA + Nicotinamide adenine dinucleotide phosphate | cytosol | - | WP_056003576.1 | -
R hydroxy phenyl acyl CoA thioesterase  Phenyl C90 | 3 Hydroxyphenylnonanoyl CoA + H_2O => 3 Hydroxy 9 phenylnonanoic acid + Coenzyme A + H+ | cytosol | - | WP_200910764.1 | -
R 3 Hydroxyacid Acyl CoA Synthetase  Phenyl C90 | 3 Hydroxy 9 phenylnonanoic acid + ATP + Coenzyme A => 3 Hydroxyphenylnonanoyl CoA + AMP + Diphosphate | cytosol | - | - | -
R hydroxy acetylthio acyl CoA thioesterase  Acetylthio C40 | 3 Hydroxy 4 acetylthiobutanyl CoA + H_2O => 3 Hydroxy 4 acetylthiobutanoic acid + Coenzyme A + H+ | cytosol | - | WP_200910764.1 | -
R 3 Hydroxyacid Acyl CoA Synthetase  Acetylthio C40 | 3 Hydroxy 4 acetylthiobutanoic acid + ATP + Coenzyme A => 3 Hydroxy 4 acetylthiobutanyl CoA + AMP + Diphosphate | cytosol | - | - | -
R hydroxy acetylthio acyl CoA thioesterase  Acetylthio C60 | 3 Hydroxy 6 acetylthiohexanoyl CoA + H_2O => 3 Hydroxy 6acetylthiohexanoic acid + Coenzyme A + H+ | cytosol | - | WP_200910764.1 | -
R 3 Hydroxyacid Acyl CoA Synthetase  Acetylthio C60 | 3 Hydroxy 6acetylthiohexanoic acid + ATP + Coenzyme A => 3 Hydroxy 6 acetylthiohexanoyl CoA + AMP + Diphosphate | cytosol | - | - | -
D-ribose transport via ABC system (periplasm) | ATP [cytosol] + H_2O [cytosol] + D-Ribose [periplasm] => ADP [cytosol] + H+ [cytosol] + Phosphate [cytosol] + D-Ribose [cytosol] | several | 3.6.3.17 | WP_055994913.1 or WP_235531608.1 or (WP_055995182.1 and WP_055999897.1) | -
Ribulose-5-Phosphate Phosphatase | H_2O + D-Ribulose 5-phosphate => Phosphate + D-Ribulose | cytosol | - | WP_082449782.1 | -
Salmochelin s1 hydrolase | H_2O + Salmochelin-S1 => 2,3-dihydroxybenzoylserine + H+ + Salmochelin-SX | cytosol | - | - | -
Salmochelin SX facilitated transport periplasm | Salmochelin-SX [periplasm] <=> Salmochelin-SX [cytosol] | several | - | - | -
Salmochelin s2 Fe III transport via ABC system periplasm | ATP [cytosol] + H_2O [cytosol] + Salmochelin-S2-Fe-III [periplasm] => ADP [cytosol] + H+ [cytosol] + Phosphate [cytosol] + Salmochelin-S2-Fe-III [cytosol] | several | - | WP_056000515.1 | -
Salmochelin s2 Fe III reduction and offloading | Flavin adenine dinucleotide reduced + 2 Salmochelin-S2-Fe-III => Flavin adenine dinucleotide oxidized + 2 Iron (II) + 4 H+ + 2 Salmochelin-S2 | cytosol | - | - | -
Salmochelin s2 hydrolase | H_2O + Salmochelin-S2 => Salmochelin-S1 + Salmochelin-SX | cytosol | - | - | -
Salmochelin S4 Fe III transport via ABC system periplasm | ATP [cytosol] + H_2O [cytosol] + Salmochelin-S4-Fe-III [periplasm] => ADP [cytosol] + Phosphate [cytosol] + Salmochelin-S4-Fe-III [cytosol] | several | - | WP_056000515.1 | -
Salmochelin S4 Fe III reduction Fe III unloading | Reduced FMN + 2 Salmochelin-S4-Fe-III => 2 Iron (II) + FMN C17H19N4O9P + 4 H+ + 2 Salmochelin-S4 | cytosol | - | - | -
Salmochelin S4 transport via ABC system periplasm | ATP [cytosol] + H_2O [cytosol] + Salmochelin-S4 [cytosol] => ADP [cytosol] + H+ [cytosol] + Phosphate [cytosol] + Salmochelin-S4 [periplasm] | several | - | WP_056001849.1 | -
Salmochelin S4 transport secretion periplasm | H+ [periplasm] + Salmochelin-S4 [periplasm] => H+ [cytosol] + Salmochelin-S4 [extracellular space] | several | - | - | -
Salmochelin S4 Fe III binding spontaneous | Iron (III) + Salmochelin-S4 => Salmochelin-S4-Fe-III | extracellular space | - | none (spontaneous) | -
Salmochelin S4 Fe III transport via ton system extracellular | H+ [periplasm] + Salmochelin-S4-Fe-III [extracellular space] => H+ [cytosol] + Salmochelin-S4-Fe-III [periplasm] | several | - | (WP_055996157.1 and WP_055996160.1 and WP_055998016.1) or (WP_055996157.1 and WP_055996160.1 and WP_082449718.1) or (WP_055996157.1 and WP_055996160.1 and WP_200910861.1) or (WP_055996160.1 and WP_055997977.1 and WP_056004018.1) or (WP_055996160.1 and WP_055998016.1 and WP_056004018.1) or (WP_055996160.1 and WP_056004018.1 and WP_200910861.1) | -
Selenatenate transport via ABC system (periplasm) | ATP [cytosol] + H_2O [cytosol] + Selenate [periplasm] => ADP [cytosol] + H+ [cytosol] + Phosphate [cytosol] + Selenate [cytosol] | several | - | WP_056002059.1 | -
Selenate reductase | Menaquinol 8 + Selenate => H_2O + Menaquinone 8 + Selenite | cytosol | - | WP_056003328.1 | -
Siroheme transport via ABC system  periplasm to cytosol | ATP [cytosol] + H_2O [cytosol] + Siroheme [periplasm] => ADP [cytosol] + H+ [cytosol] + Phosphate [cytosol] + Siroheme [cytosol] | several | - | WP_056000515.1 and WP_056000518.1 | -
Sulfate transport via ABC system (periplasm) | ATP [cytosol] + H_2O [cytosol] + Sulfate [periplasm] => ADP [cytosol] + H+ [cytosol] + Phosphate [cytosol] + Sulfate [cytosol] | several | 3.6.3.25 | (WP_056002529.1 and WP_056003020.1) or (WP_056002526.1 and WP_056002529.1 and WP_056003020.1) | -
Taurine transport via ABC system (periplasm) | ATP [cytosol] + H_2O [cytosol] + Taurine [periplasm] => ADP [cytosol] + H+ [cytosol] + Phosphate [cytosol] + Taurine [cytosol] | several | 3.6.3.36 | WP_056002059.1 | -
FMNH2 dependent monooxygenase | Reduced FMN + O_2 + Taurine => Aminoacetaldehyde + FMN C17H19N4O9P + H_2O + H+ + Sulfite | cytosol | - | - | -
L-threonine transport via ABC system | ATP [cytosol] + H_2O [cytosol] + L-Threonine [extracellular space] => ADP [cytosol] + H+ [cytosol] + Phosphate [cytosol] + L-Threonine [cytosol] | several | - | WP_056000239.1 | -
Uridine hydrolase | H_2O + Uridine => D-Ribose + Uracil | cytosol | 3.2.2.3 | WP_082449635.1 | -
Xylotriose ABC transport | ATP [cytosol] + H_2O [cytosol] + Xylotriose [extracellular space] => ADP [cytosol] + H+ [cytosol] + Phosphate [cytosol] + Xylotriose [cytosol] | several | - | - | -
Oligo-xylan ABC transport | ATP [cytosol] + H_2O [cytosol] + Xylan [extracellular space] => ADP [cytosol] + H+ [cytosol] + Phosphate [cytosol] + Xylan [cytosol] | several | - | - | -
Xylobiose ABC transport | ATP [cytosol] + H_2O [cytosol] + Xylobiose [extracellular space] => ADP [cytosol] + H+ [cytosol] + Phosphate [cytosol] + Xylobiose [cytosol] | several | - | - | -
Zinc (Zn+2) transport via ABC system (periplasm) | ATP [cytosol] + H_2O [cytosol] + Zinc [periplasm] => ADP [cytosol] + H+ [cytosol] + Phosphate [cytosol] + Zinc [cytosol] | several | 3.6.3.5 | WP_055994913.1 or WP_055999073.1 | -
Zinc (Zn+2) transport out via proton antiport (periplasm) | H+ [periplasm] + Zinc [cytosol] => H+ [cytosol] + Zinc [periplasm] | several | - | WP_055999087.1 | -
Zinc  Zn2  transport out via proton antiport  periplasmexternal | H+ [periplasm] + Zinc [periplasm] => H+ [cytosol] + Zinc [extracellular space] | several | - | WP_055996515.1 and WP_055996518.1 and WP_055996521.1 | -
Zinc (Zn+2) transport via diffusion (extracellular to periplasm) | Zinc [extracellular space] <=> Zinc [periplasm] | several | - | WP_056002334.1 | -
Cation Diffusion Facilitator (Cdf) Tcdb:2.A.4.2.3 | Zinc [extracellular space] => Zinc [cytosol] | several | - | WP_055998757.1 | -
Zinc  Zn2  transport out via proton antiport  cytosolexternal | H+ [periplasm] + Zinc [cytosol] => H+ [cytosol] + Zinc [extracellular space] | several | - | WP_055996515.1 and WP_055996518.1 and WP_055996521.1 | -
ATP maintenance requirement | ATP + H_2O => ADP + H+ + Phosphate | cytosol | 3.6.1.15, 3.6.1.3, 3.6.1.5 | - | -
Calcium transport via ABC system (periplasm) | ATP [cytosol] + Calcium [periplasm] + H_2O [cytosol] => ADP [cytosol] + Calcium [cytosol] + H+ [cytosol] + Phosphate [cytosol] | several | 3.6.3, 3.6.3.8 | - | -
L-alanine transport via ABC system | ATP [cytosol] + H_2O [cytosol] + L-Alanine [extracellular space] => ADP [cytosol] + L-Alanine [cytosol] + H+ [cytosol] + Phosphate [cytosol] | several | - | - | -
L-aspartate oxidase | L-Aspartate + Menaquinone 8 => H+ + Iminoaspartate + Menaquinol 8 | cytosol | - | WP_056001051.1 | -
SELt | Selenate [extracellular space] <=> Selenate [cytosol] | several | - | - | -
Acyl-CoA dehydrogenase (octanoyl-CoA) | Flavin adenine dinucleotide oxidized + Octanoyl-CoA (n-C8:0CoA) <=> Flavin adenine dinucleotide reduced + Trans-Oct-2-enoyl-CoA | cytosol | 1.3.3.6, 1.3.8.7, 1.3.8.8, 1.3.99.-, 1.3.99.3 | WP_055994922.1 or WP_056004063.1 | -
Acyl CoA dehydrogenase  cis cis tetradec 5 8 dienoyl CoA | Flavin adenine dinucleotide oxidized + Cis cis tetradec 5 8 dienoyl CoA <=> Flavin adenine dinucleotide reduced + Trans cis cis tetradec 2 5 8 trienoyl CoA | cytosol | - | - | -
L methionine S oxide reductase  H2O2 | Hydrogen peroxide + L-Methionine => H_2O + L Methionine S oxide | cytosol | - | WP_055998928.1 | -
L methionine S oxide reductase  trdrd | L Methionine S oxide + Reduced thioredoxin => H_2O + L-Methionine + Oxidized thioredoxin | cytosol | 1.8.4.13, 1.8.4.14 | WP_055998928.1 or WP_056000854.1 | -
L-methionine tranport out via proton antiport (periplasm) | H+ [periplasm] + L-Methionine [cytosol] => H+ [cytosol] + L-Methionine [periplasm] | several | - | - | -
Phenylacetyl-CoA oxygenase/reductase | Hydrogen + O_2 + Phenylacetyl-CoA => 1,2-Dihydroxy-1,2-dihydrophenylacetyl-CoA | cytosol | - | - | -
Succinyl:benzoate CoA transferase | Benzoate + 4 H+ + Succinyl-CoA <=> Benzoyl-CoA + Succinate | cytosol | - | - | -
Benzoylsuccinyl-CoA thiolase | Coenzyme A + 4 H+ + O-Succinylbenzoyl-CoA <=> Benzoyl-CoA + Succinyl-CoA | cytosol | - | - | -
3-oxoadipate CoA-transferase | 3-Oxoadipate + Succinyl-CoA => 3-Oxoadipyl-CoA + Succinate | cytosol | 2.8.3.6 | - | -
Methylmalonyl-CoA mutase | Succinyl-CoA => (S)-Methylmalonyl-CoA | cytosol | - | WP_055999452.1 | -
3 oxoacid CoA transferase  Succinyl CoA dehydrocarnitine | 3 dehydrocarnitine + Succinyl-CoA => 3 dehydrocarnitine coenzyme A + Succinate | cytosol | - | WP_055996554.1 and WP_082449412.1 | -
Succinyl-coA reductase (NADPH) | H+ + Nicotinamide adenine dinucleotide phosphate - reduced + Succinyl-CoA <=> Coenzyme A + Nicotinamide adenine dinucleotide phosphate + Succinic semialdehyde | cytosol | 1.2.1.76 | WP_055997297.1 | -
Ribonucleoside-diphosphate reductase (GDP) (glutaredoxin) | GDP + Glutaredoxin (reduced) => DGDP + Glutaredoxin (oxidized) + H_2O | cytosol | - | WP_055994693.1 or WP_055997321.1 or WP_055998838.1 | -
Ribonucleoside-diphosphate reductase (UDP) (glutaredoxin) | Glutaredoxin (reduced) + UDP => DUDP + Glutaredoxin (oxidized) + H_2O | cytosol | - | WP_055994693.1 or WP_055997321.1 or WP_055998838.1 | -
Hydroxymethylpyrimidine kinase (UTP) | 4-Amino-5-hydroxymethyl-2-methylpyrimidine + UTP => 4-Amino-2-methyl-5-phosphomethylpyrimidine + H+ + UDP | cytosol | - | WP_055995986.1 | -
Hydroxymethylpyrimidine kinase (GTP) | 4-Amino-5-hydroxymethyl-2-methylpyrimidine + GTP => 4-Amino-2-methyl-5-phosphomethylpyrimidine + GDP + H+ | cytosol | - | WP_055995986.1 | -
Acetoin dehydrogenase | R Acetoin + Nicotinamide adenine dinucleotide phosphate => Diacetyl + H+ + Nicotinamide adenine dinucleotide phosphate - reduced | cytosol | - | WP_056003998.1 or WP_235531653.1 | -
ACTD_1 | Diacetyl + H+ + Nicotinamide adenine dinucleotide - reduced => R Acetoin + Nicotinamide adenine dinucleotide | cytosol | - | WP_056003576.1 | -
SAOR | Diacetyl + H+ + Nicotinamide adenine dinucleotide - reduced => S-acetoin + Nicotinamide adenine dinucleotide | cytosol | - | WP_056003576.1 | -
Phospholipase A2 (phosphatidylglycerol, n-C16:1) (periplasm) | H_2O + Phosphatidylglycerol (dihexadec-9-enoyl, n-C16:1) => 1-Acyl-sn-glycero-3-phosphoglycerol (n-C16:1) + H+ + Hexadecenoate (n-C16:1) | periplasm | - | - | -
Lysophospholipase L1 (2-acylglycerophosphoglycerol, n-C16:1) (periplasm) | 1-Acyl-sn-glycero-3-phosphoglycerol (n-C16:1) + H_2O => Glycerophosphoglycerol + H+ + Hexadecenoate (n-C16:1) | periplasm | - | WP_056002163.1 | -
Acyl-(acyl carrier protein):phosphate acyltransferase (C16:1) | H+ + Cis-hexadec-9-enoyl-[acyl-carrier protein] (n-C16:1) + Phosphate => Acyl carrier protein + Hexadecanoyl-phosphate (n-C16:1) | cytosol | - | WP_055760552.1 and WP_055998921.1 | -
3-methylbutanoic acid transport via diffusion (extracellular to periplasm) | 3-Methylbutanoic acid [extracellular space] <=> 3-Methylbutanoic acid [periplasm] | several | - | WP_056002334.1 | -
Fatty-acid--CoA ligase (isovalerate transport via vectoral Co-A coupling) | 3-Methylbutanoic acid [periplasm] + ATP [cytosol] + Coenzyme A [cytosol] + H+ [periplasm] => AMP [cytosol] + H+ [cytosol] + Isovaleryl-CoA [cytosol] + Diphosphate [cytosol] | several | - | WP_055994442.1 | -
4-hydroxybenzaldehyde transport via diffusion (extracellular to periplasm) | 4-Hydroxybenzaldehyde [extracellular space] <=> 4-Hydroxybenzaldehyde [periplasm] | several | - | WP_056002334.1 | -
4-Hydroxy-L-threonine kinase | 4-Hydroxy-L-threonine + ATP => ADP + H+ + O-Phospho-4-hydroxy-L-threonine | cytosol | 2.7.1 | - | -
4 Oxopentanoate transport via diffusion | 4 Oxopentanoate [extracellular space] <=> 4 Oxopentanoate [periplasm] | several | - | - | -
4 Oxopentanoate transport via Na symport | 4 Oxopentanoate [periplasm] + Sodium [periplasm] => 4 Oxopentanoate [cytosol] + Sodium [cytosol] | several | - | - | -
Levulinate CoA ligase | 4 Oxopentanoate + ATP + Coenzyme A => 4 Oxopentanoyl CoA + AMP + Diphosphate | cytosol | - | - | -
4 Oxopentanoyl CoA 4 dehydrogenase (NAD) | 4 Oxopentanoyl CoA + H+ + Nicotinamide adenine dinucleotide - reduced => 4 Hydroxypentanoyl CoA + Nicotinamide adenine dinucleotide | cytosol | - | WP_056004492.1 | -
4 Hydroxypentanoyl CoA kinase | 4 Hydroxypentanoyl CoA + ATP => 4 Phosphooxypentanoyl CoA + ADP + H+ | cytosol | - | - | -
4 (Phosphooxy pentanoyl CoA mutase | 4 Phosphooxypentanoyl CoA => 3 Pentenoyl CoA + Phosphate | cytosol | - | - | -
4 (Phosphooxy pentanoyl CoA mutase | 3 Pentenoyl CoA <=> 2 Pentenoyl CoA | cytosol | - | - | -
4 Oxopentanoyl CoA 4 dehydrogenase (NADP) | 4 Oxopentanoyl CoA + H+ + Nicotinamide adenine dinucleotide phosphate - reduced => 4 Hydroxypentanoyl CoA + Nicotinamide adenine dinucleotide phosphate | cytosol | - | WP_056004492.1 | -
6 acetylthiohexanoic acid transport via diffusion  extracellular to periplasm | 6 acetylthiohexanoic acid [extracellular space] => 6 acetylthiohexanoic acid [periplasm] | several | - | - | -
Fatty acid  CoA ligase  6 acetylthiohexanoate transport via vectoral Co A coupling | 6 acetylthiohexanoic acid [periplasm] + ATP [cytosol] + Coenzyme A [cytosol] + H+ [periplasm] => 6 Acetylthiohexanoyl CoA [cytosol] + AMP [cytosol] + H+ [cytosol] + Diphosphate [cytosol] | several | - | - | -
Acyl CoA dehydrogenase  6 acetylthiohexanoyl CoA | 6 Acetylthiohexanoyl CoA + Flavin adenine dinucleotide oxidized + 2 H+ <=> 6 acetylthiohex 2 enoyl CoA + Flavin adenine dinucleotide reduced | cytosol | - | - | -
ABG4t2 | 4-aminobenzoate-glutamate [extracellular space] + H+ [extracellular space] => 4-aminobenzoate-glutamate [cytosol] + H+ [cytosol] | several | - | - | -
L arabinitol transport via passive diffusion | L Arabinitol [extracellular space] <=> L Arabinitol [cytosol] | several | - | - | -
Arabinose reductase | L-Arabinose + H+ + Nicotinamide adenine dinucleotide phosphate - reduced <=> L Arabinitol + Nicotinamide adenine dinucleotide phosphate | cytosol | 1.1.1.2, 1.1.1.21 | WP_056003316.1 | -
3-ketoacyl-CoA thiolase | 3-Oxododecanoyl-CoA + Coenzyme A => Acetyl-CoA + Decanoyl-CoA (n-C10:0CoA) | cytosol | - | WP_055994757.1 | -
3-ketoacyl-CoA thiolase | 3-Oxohexanoyl-CoA + Coenzyme A => Acetyl-CoA + Butanoyl-CoA | cytosol | - | WP_055994757.1 | -
3-ketoacyl-CoA thiolase | 3-Oxooctanoyl-CoA + Coenzyme A => Acetyl-CoA + Hexanoyl-CoA (n-C6:0CoA) | cytosol | - | WP_055994757.1 | -
N-Acetyl-D-glucosamine transport via diffusion (extracellular to periplasm) | N-Acetyl-D-glucosamine [extracellular space] <=> N-Acetyl-D-glucosamine [periplasm] | several | - | - | -
N-Acetyl-D-glucosamine transport via PEP:Pyr PTS  (periplasm) | N-Acetyl-D-glucosamine [periplasm] + Phosphoenolpyruvate [cytosol] => N-Acetyl-D-glucosamine 6-phosphate [cytosol] + Pyruvate [cytosol] | several | - | (WP_056000078.1 and WP_056000966.1) or (WP_056000078.1 and WP_056000966.1 and WP_056002640.1) | -
Acyl-(acyl carrier protein):phosphate acyltransferase (C12:0) | Dodecanoyl-ACP (n-C12:0ACP) + H+ + Phosphate => Acyl carrier protein + Dodecanoly-phosphate (n-C12:0) | cytosol | - | WP_055760552.1 and WP_055998921.1 | -
O3-Acetyl-L-serine acetate-lyase (adding hydrogen sulfide) | O-Acetyl-L-serine + Reduced thioredoxin + Thiosulfate => Acetate + L-Cysteine + H+ + Sulfite + Oxidized thioredoxin | cytosol | - | WP_055999829.1 | -
Acetate transport via diffusion (extracellular to periplasm) | Acetate [extracellular space] <=> Acetate [periplasm] | several | - | WP_056002334.1 | -
Na+/Acetate symport (periplasm) | Acetate [periplasm] + Sodium [periplasm] => Acetate [cytosol] + Sodium [cytosol] | several | - | - | -
Adenine transport via proton symport (reversible) (periplasm) | Adenine [periplasm] + H+ [periplasm] => Adenine [cytosol] + H+ [cytosol] | several | - | WP_055998136.1 | -
Adenosine transport via diffusion (extracellular to periplasm) | Adenosine [extracellular space] <=> Adenosine [periplasm] | several | - | - | -
Adenosine transport in via proton symport (periplasm) | Adenosine [periplasm] + H+ [periplasm] => Adenosine [cytosol] + H+ [cytosol] | several | - | WP_235530465.1 | -
Phosphoadenylyl selenate reductase  thioredoxin | 3'-Phosphoadenylylselenate + Reduced thioredoxin => 2 H+ + Adenosine 3',5'-bisphosphate + Selenite + Oxidized thioredoxin | cytosol | - | WP_055995696.1 or WP_056003298.1 | -
Agmatine transport via diffusion (extracellular to periplasm) | Agmatine [extracellular space] <=> Agmatine [periplasm] | several | - | - | -
(S)-alpha-hydroxyglutarate dehydrogenase | (S)-2-Hydroxyglutarate + Nicotinamide adenine dinucleotide <=> 2-Oxoglutarate + H+ + Nicotinamide adenine dinucleotide - reduced | cytosol | 1.1.1.272, 1.1.1.399 | WP_055996383.1 | -
ASPA2 | 3-Sulfino-L-alanine + 2-Oxoglutarate + H+ => 3-Sulfinopyruvate + L-Glutamate | cytosol | - | WP_055998924.1 | -
2-oxoglutarate reversible transport via symport (periplasm) | 2-Oxoglutarate [periplasm] + H+ [periplasm] => 2-Oxoglutarate [cytosol] + H+ [cytosol] | several | - | WP_055998863.1 or WP_056003254.1 | -
L Alaninylhistidine transport via diffusion  extracellular to periplasm | L alaninylhistidine [extracellular space] <=> L alaninylhistidine [periplasm] | several | - | - | -
L Alaninylleucine transport via diffusion  extracellular to periplasm | L alaninylleucine [extracellular space] <=> L alaninylleucine [periplasm] | several | - | - | -
L Alaninylthreonine transport via diffusion  extracellular to periplasm | L alaninylthreonine [extracellular space] <=> L alaninylthreonine [periplasm] | several | - | - | -
L Alaninyltryptophan transport via diffusion  extracellular to periplasm | L alaninyltryptophan [extracellular space] <=> L alaninyltryptophan [periplasm] | several | - | - | -
S-adenosylmethione:2-demthylmenaquinone methyltransferase (menaquinone 8) | 2-Demethylmenaquinone 8 + S-Adenosyl-L-methionine + H+ => S-Adenosyl-L-homocysteine + Menaquinol 8 | cytosol | - | WP_056001957.1 | -
GlcNAc-anhMurNAc transport via diffusion (extracellular to periplasm) | N-Acetyl-D-glucosamine(anhydrous)N-Acetylmuramic acid [extracellular space] <=> N-Acetyl-D-glucosamine(anhydrous)N-Acetylmuramic acid [periplasm] | several | - | - | -
GlcNAc-anhMurNAc transport in via proton symport (periplasm) | N-Acetyl-D-glucosamine(anhydrous)N-Acetylmuramic acid [periplasm] + H+ [periplasm] => N-Acetyl-D-glucosamine(anhydrous)N-Acetylmuramic acid [cytosol] + H+ [cytosol] | several | - | WP_055999802.1 | -
ARBT6Pt | Arbutin 6-phosphate [extracellular space] <=> Arbutin 6-phosphate [cytosol] | several | - | - | -
L-arabinose transport via proton antiport (periplasm) | L-Arabinose [cytosol] + H+ [periplasm] => L-Arabinose [periplasm] + H+ [cytosol] | several | - | WP_235531722.1 | -
ARGtiDF | L-Arginine [extracellular space] <=> L-Arginine [cytosol] | several | - | WP_056001782.1 | -
Arsenate reversible transport via symport (periplasm) | Arsenate [periplasm] + H+ [periplasm] => Arsenate [cytosol] + H+ [cytosol] | several | - | WP_162235094.1 | -
L-aspartate transport in via proton symport (periplasm) | L-Aspartate [periplasm] + H+ [periplasm] => L-Aspartate [cytosol] + H+ [cytosol] | several | - | WP_055995991.1 | -
L-aspartate oxidase | L-Aspartate + Ubiquinone-8 => H+ + Iminoaspartate + Ubiquinol-8 | cytosol | - | WP_056001051.1 | -
Beta Alanine transport in via proton symport | Beta-Alanine [extracellular space] + H+ [extracellular space] => Beta-Alanine [cytosol] + H+ [cytosol] | several | - | - | -
Butanol synthase (NADPH) | Butanal + H+ + Nicotinamide adenine dinucleotide phosphate - reduced => 1-Butanol + Nicotinamide adenine dinucleotide phosphate | cytosol | 1.1.1.-, 1.1.1.1, 1.1.1.188, 1.1.1.2, 1.1.1.21 | - | -
Butyrate transport via diffusion (extracellular to periplasm) | Butyrate (n-C4:0) [extracellular space] <=> Butyrate (n-C4:0) [periplasm] | several | - | WP_056002334.1 | -
Fatty-acid--CoA ligase (butanoate transport via vectoral Co-A coupling) | ATP [cytosol] + Butyrate (n-C4:0) [periplasm] + Coenzyme A [cytosol] + H+ [periplasm] => AMP [cytosol] + Butanoyl-CoA [cytosol] + H+ [cytosol] + Diphosphate [cytosol] | several | - | WP_055994442.1 | -
Benzoate transport in via proton symport (periplasm) | Benzoate [periplasm] + H+ [periplasm] => Benzoate [cytosol] + H+ [cytosol] | several | - | WP_055999860.1 | -
Choline transport via proton antiport (periplasm) | Choline [cytosol] + H+ [periplasm] => Choline [periplasm] + H+ [cytosol] | several | - | WP_055995827.1 | -
MNXR19104 | Chsterol c + Nicotinamide adenine dinucleotide => Cholest-4-en-3-one + H+ + Nicotinamide adenine dinucleotide - reduced | cytosol | - | - | -
MNXR19061 | Cholest-4-en-3-one + Nicotinamide adenine dinucleotide - reduced + O_2 => H_2O + H+ + 26-Hydroxycholest-4-en-3-one + Nicotinamide adenine dinucleotide | cytosol | - | - | -
CYP2 | 26-Hydroxycholest-4-en-3-one + Nicotinamide adenine dinucleotide => H+ + Nicotinamide adenine dinucleotide - reduced + 26-Oxocholest-4-en-3-one | cytosol | - | - | -
CYP3 | H+ + Nicotinamide adenine dinucleotide - reduced + O_2 + 26-Oxocholest-4-en-3-one => 26-Carboxycholest-4-en-3-one + H_2O + Nicotinamide adenine dinucleotide | cytosol | - | - | -
MNXR86378 | ATP + 26-Carboxycholest-4-en-3-one + Coenzyme A + 3 H+ => ADP + CoA-cholest-4-en-3-one C8 side chain + Phosphate | cytosol | - | - | -
MNXR87732 | CoA-cholest-4-en-3-one C8 side chain + Flavin adenine dinucleotide oxidized => CoA-24-ene-cholest-4-en-3-one C8 side chain + Flavin adenine dinucleotide reduced | cytosol | - | - | -
Chitobiose transport via diffusion (extracellular to periplasm) | N,N'-diacetylchitobiose [extracellular space] <=> N,N'-diacetylchitobiose [periplasm] | several | - | - | -
Chitobiose transport via PEP:Pyr PTS (periplasm) | N,N'-diacetylchitobiose [periplasm] + Phosphoenolpyruvate [cytosol] => Diacetylchitobiose-6-phosphate [cytosol] + Pyruvate [cytosol] | several | - | WP_056000966.1 or (WP_056000078.1 and WP_056000966.1) | -
Cellobiose transport transport via diffusion extracellular to periplasm | Cellobiose [extracellular space] <=> Cellobiose [periplasm] | several | - | - | -
Beta glucosidase  periplasmic | Cellobiose + H_2O => 2 D-Glucose | periplasm | - | WP_055995179.1 | -
D-glucose transport via PEP:Pyr PTS (periplasm) | D-Glucose [periplasm] + Phosphoenolpyruvate [cytosol] => D-Glucose 6-phosphate [cytosol] + Pyruvate [cytosol] | several | - | WP_056000078.1 and WP_056000966.1 | -
D-glucose transport in via proton symport (periplasm) | D-Glucose [periplasm] + H+ [periplasm] => D-Glucose [cytosol] + H+ [cytosol] | several | - | WP_056004006.1 | -
Glucose transport via diffusion (extracellular to periplasm) | D-Glucose [extracellular space] <=> D-Glucose [periplasm] | several | - | WP_056002650.1 | -
Chloride (Cl-1) transport via diffusion (extracellular to periplasm) | Chloride [extracellular space] <=> Chloride [periplasm] | several | - | WP_056002334.1 | -
Carboxymycobactin transport via ton system  extracellular | Iron(III) chelated carboxymycobactin T (R=8 carbon, final carbon is carboxyl group) [extracellular space] + H+ [periplasm] => Iron(III) chelated carboxymycobactin T (R=8 carbon, final carbon is carboxyl group) [periplasm] + H+ [cytosol] | several | - | WP_055996157.1 and WP_055996160.1 | -
Cobalt (Co+2) transport out via proton antiport (periplasm) | Cobalt [cytosol] + H+ [periplasm] => Cobalt [periplasm] + H+ [cytosol] | several | - | WP_055999087.1 | -
Co transport via diffusion (extracellular to periplasm) | Carbon monoxide [extracellular space] <=> Carbon monoxide [periplasm] | several | - | none (spontaneous) | -
Co transport via diffusion (periplasm to cytosol) | Carbon monoxide [periplasm] <=> Carbon monoxide [cytosol] | several | - | none (spontaneous) | -
L-carnitine outward transport (H+ antiport) | L-Carnitine [periplasm] + H+ [periplasm] => L-Carnitine [cytosol] + H+ [cytosol] | several | - | WP_056003254.1 | -
Carnitine 3 dehydrogenase | L-Carnitine + Nicotinamide adenine dinucleotide => 3 dehydrocarnitine + H+ + Nicotinamide adenine dinucleotide - reduced | cytosol | - | - | -
Copper (Cu+2) transport via diffusion (extracellular to periplasm) | Copper [extracellular space] <=> Copper [periplasm] | several | - | WP_056002334.1 | -
Cupper transport via ton system  extracellular | Copper [extracellular space] + H+ [periplasm] => Copper [periplasm] + H+ [cytosol] | several | - | WP_055996157.1 and WP_055996160.1 | -
Cyanate transport via proton symport  periplasm | Hydrogen cyanide [periplasm] + H+ [periplasm] => Hydrogen cyanide [cytosol] + H+ [cytosol] | several | - | - | -
Cysteine synthase | O-Acetyl-L-serine + Hydrogen sulfide => Acetate + L-Cysteine + H+ | cytosol | 2.5.1.47, 2.5.1.65 | WP_055999829.1 | -
Cytochrome oxidase bo3 (ubiquinol-8: 4 protons) (periplasm) | 4 H+ [cytosol] + 0.5 O_2 [cytosol] + Ubiquinol-8 [cytosol] => H_2O [cytosol] + 4 H+ [periplasm] + Ubiquinone-8 [cytosol] | several | - | (WP_055996228.1 and WP_055996231.1 and WP_055996234.1) or (WP_055996228.1 and WP_055996231.1 and WP_200910770.1) or (WP_055996228.1 and WP_055996231.1 and WP_055996234.1 and WP_200910770.1) | -
Cytidine transport via diffusion (extracellular to periplasm) | Cytidine [extracellular space] <=> Cytidine [periplasm] | several | - | - | -
Cytidine transport in via proton symport (periplasm) | Cytidine [periplasm] + H+ [periplasm] => Cytidine [cytosol] + H+ [cytosol] | several | - | WP_235530465.1 | -
Major Facilitator(MFS) TCDB:2.A.1.14.6 | Chloride [extracellular space] <=> Chloride [cytosol] | several | - | WP_183128830.1 | -
Chloride transport out via proton antiport (2:1) (periplasm) | 2 Chloride [cytosol] + H+ [periplasm] => 2 Chloride [periplasm] + H+ [cytosol] | several | - | WP_183128830.1 | -
D Amino acid dehydrogenase  pro D | Flavin adenine dinucleotide oxidized + D-Proline => 1-Pyrroline-2-carboxylate + Flavin adenine dinucleotide reduced | cytosol | - | WP_055995665.1 or WP_056001709.1 | -
Deoxyadenosine transport in via proton symport (periplasm) | Deoxyadenosine [periplasm] + H+ [periplasm] => Deoxyadenosine [cytosol] + H+ [cytosol] | several | - | WP_235530465.1 | -
Deoxycytidine transport in via proton symport | Deoxycytidine [extracellular space] + H+ [extracellular space] => Deoxycytidine [cytosol] + H+ [cytosol] | several | - | WP_055996599.1 | -
Deoxycytidine transport in via proton symport (periplasm) | Deoxycytidine [periplasm] + H+ [periplasm] => Deoxycytidine [cytosol] + H+ [cytosol] | several | - | WP_235530465.1 | -
Dextrin transport in via proton symport | Dextrin [extracellular space] + H+ [extracellular space] => Dextrin [cytosol] + H+ [cytosol] | several | - | - | -
Diguanylate cyclase | 2 GTP => Cyclic diguanosine monophosphate + 2 Diphosphate | cytosol | - | WP_055994533.1 or WP_055995799.1 or WP_055998512.1 or WP_055998654.1 or WP_056001556.1 or WP_056002930.1 or WP_082449678.1 or WP_082449801.1 or WP_082449826.1 or WP_200910769.1 | -
Dihydroxy acid dehydratase  2 3 dihydroxy 3 methylpentanoate | (R)-2,3-Dihydroxy-3-methylpentanoate => R 2 Oxo 3 methylpentanoate + H_2O | cytosol | - | - | -
23dhbsz3  Fe III import | 2-3-dihydroxybenzoylserine trimer-Fe-III [extracellular space] + H+ [periplasm] => 2-3-dihydroxybenzoylserine trimer-Fe-III [periplasm] + H+ [cytosol] | several | - | (WP_055996157.1 and WP_055996160.1 and WP_055998016.1) or (WP_055996157.1 and WP_055996160.1 and WP_082449718.1) or (WP_055996157.1 and WP_055996160.1 and WP_200910861.1) | -
D leucine transport via diffusion  extracellular to periplasm | D Leucine [extracellular space] <=> D Leucine [periplasm] | several | - | - | -

Subsystem: G